Biotin metabolism in Neisseria elongata subsp. glycolytica ATCC 29315
Subsystem of AGORA 1.03 Neisseria elongata subsp. glycolytica ATCC 29315, a genome-scale metabolic model of Neisseria elongata subsp. glycolytica ATCC 29315. It holds 14 reactions and 8 genes.

reaction | equation | compartment | EC | gene rule | PMID
BTNCLi: biotin-carboxyl-carrier-protein:carbon-dioxide ligase (ADP-forming) | Holocarboxylase (biotin covalent bound to Lys residue of apoC) + ATP + Bicarbonate → ADP + Carboxybiotin-carboxyl-carrier protein + proton + hydrogenphosphate | cytosol | - | unknown gene and g.2182.peg.1681 and unknown gene and g.2182.peg.1495 | -
MALCOACD: Malonyl-CoA condensation catalyzed by FabH | proton + Malonyl-[acyl-carrier protein] + Malonyl-CoA methyl ester → 3-ketoglutaryl-ACP methyl ester + carbon dioxide + Coenzyme A | cytosol | - | 546263.3.peg.2623 or 546263.3.peg.534 | -
3OAACPR1: 3-ketoacyl-ACP-reductase (FabG) | 3-ketoglutaryl-ACP methyl ester + proton + Nicotinamide adenine dinucleotide phosphate - reduced → 3-hydroxyglutaryl-ACP methyl ester + Nicotinamide adenine dinucleotide phosphate | cytosol | - | 546263.3.peg.2623 or 546263.3.peg.534 | -
3HACPR1: 3-hydroxyacyl-ACP-dehydratase (FabZ) | 3-hydroxyglutaryl-ACP methyl ester → Enoylglutaryl-ACP methyl ester + Water | cytosol | - | 546263.3.peg.2623 or 546263.3.peg.534 | -
EACPR1: Enoyl-ACP-reductase (FabI) | Enoylglutaryl-ACP methyl ester + proton + Nicotinamide adenine dinucleotide phosphate - reduced → Glutaryl-ACP methyl ester + Nicotinamide adenine dinucleotide phosphate | cytosol | - | 546263.3.peg.2623 or 546263.3.peg.534 | -
GACPCD: Glutaryl-ACP condensation catalyzed by FabB or FabF | Glutaryl-ACP methyl ester + proton + Malonyl-[acyl-carrier protein] → 3-ketopimeloyl-ACP methyl ester + acyl carrier protein + carbon dioxide | cytosol | - | 546263.3.peg.2623 or 546263.3.peg.534 | -
3OAACPR2: 3-ketoacyl-ACP-reductase (FabG) | 3-ketopimeloyl-ACP methyl ester + proton + Nicotinamide adenine dinucleotide phosphate - reduced → 3-hydroxypimeloyl-ACP methyl ester + Nicotinamide adenine dinucleotide phosphate | cytosol | - | 546263.3.peg.2623 or 546263.3.peg.534 | -
3HACPR2: 3-hydroxyacyl-ACP-dehydratase (FabZ) | 3-hydroxypimeloyl-ACP methyl ester → Enoylpimeloyl-ACP methyl ester + Water | cytosol | - | 546263.3.peg.2623 or 546263.3.peg.534 | -
EACPR2: Enoyl-ACP-reductase (FabI) | Enoylpimeloyl-ACP methyl ester + proton + Nicotinamide adenine dinucleotide phosphate - reduced → Nicotinamide adenine dinucleotide phosphate + Pimeloyl-ACP methyl ester | cytosol | - | 546263.3.peg.2623 or 546263.3.peg.534 | -
PMACPME: Cleavage of ester from pimeloyl-ACP methyl ester (BioH) | Water + Pimeloyl-ACP methyl ester → proton + methanol + Pimeloyl-ACP | cytosol | - | 546263.3.peg.1448 | -
AOXSr2: 8-amino-7-oxononanoate synthase (pimeloyl-ACP) | L-alanine + proton + Pimeloyl-ACP ⇌ 8-Amino-7-oxononanoate + acyl carrier protein + carbon dioxide | cytosol | 2.3.1.47 | - | -
AMAOTr: adenosylmethionine-8-amino-7-oxononanoate transaminase | 8-Amino-7-oxononanoate + S-Adenosyl-L-methionine ⇌ S-Adenosyl-4-methylthio-2-oxobutanoate + 7,8-Diaminononanoate | cytosol | 2.6.1.62 | 546263.3.peg.251 | -
DBTS: dethiobiotin synthase | ATP + carbon dioxide + 7,8-Diaminononanoate → ADP + Dethiobiotin + 3 proton + hydrogenphosphate | cytosol | 6.3.3.3 | 546263.3.peg.252 | -
BTS4: Biotin synthase | S-Adenosyl-L-methionine + Dethiobiotin + Sulfur → Biotin + 5-Deoxyadenosine + proton + L-methionine | cytosol | 2.8.1.6 | 546263.3.peg.851 | -